Pathway: Biosynthesis of amino acids - Streptomyces xanthii
KEGG pathway sxn01230
Organism: Streptomyces xanthii (Prokaryotes > Bacteria > Actinomycetota > Streptomyces)
The steps and any description are KEGG's general ones. This genome's genes are matched to them by orthology.
Class: Pathway map

This map presents a modular architecture of the biosynthesis pathways of twenty amino acids, which may be viewed as consisting of the core part and its extensions. The core part is the KEGG module for conversion of three-carbon compounds from glyceraldehyde-3P to pyruvate, together with the pathways around serine and glycine. This KEGG module is the most conserved one in the KEGG MODULE database and is found in almost all the completely sequenced genomes. The extensions are the pathways containing the reaction modules RM001, RM033, RM032, and RM002 for biosynthesis of branched-chain amino acids (left) and basic amino acids (bottom), and the pathways for biosynthesis of histidine and aromatic amino acids (top right). It is interesting to note that the so-called essential amino acids that cannot be synthesized in human and other organisms generally appear in these extensions. Furthermore, the bottom extension of basic amino acids appears to be most divergent containing multiple pathways for lysine biosynthesis and multiple gene sets for arginine biosynthesis.

Valine/isoleucine biosynthesis, pyruvate => valine / 2-oxobutanoate => isoleucine (module M00019, complete in this genome):
Step 1: Pyruvate => (S)-2-Acetolactate. (S)-2-Acetolactate + CO2 <=> 2 Pyruvate (R00226, EC 2.2.1.6). Catalysed by acetolactate synthase I/II/III large subunit: IAG42_05235, IAG42_10255, IAG42_22790, IAG42_28740; acetolactate synthase I/III small subunit: ilvN (IAG42_10250).
Step 2: (S)-2-Acetolactate <=> 3-Hydroxy-3-methyl-2-oxobutanoic acid (R05071, EC 1.1.1.86). Catalysed by ketol-acid reductoisomerase: ilvC (IAG42_10245).
Step 3: 3-Hydroxy-3-methyl-2-oxobutanoic acid => (R)-2,3-Dihydroxy-3-methylbutanoate. (R)-2,3-Dihydroxy-3-methylbutanoate + NADP+ <=> 3-Hydroxy-3-methyl-2-oxobutanoic acid + NADPH + H+ (R04440, EC 1.1.1.86). Catalysed by ketol-acid reductoisomerase: ilvC.
* Alternative to steps 2-3: (S)-2-Acetolactate => (R)-2,3-Dihydroxy-3-methylbutanoate. (R)-2,3-Dihydroxy-3-methylbutanoate + NADP+ <=> (S)-2-Acetolactate + NADPH + H+ (R04439, EC 1.1.1.86). Catalysed by ketol-acid reductoisomerase: ilvC.
Step 4: (R)-2,3-Dihydroxy-3-methylbutanoate => 3-Methyl-2-oxobutanoic acid. (R)-2,3-Dihydroxy-3-methylbutanoate <=> 3-Methyl-2-oxobutanoic acid + H2O (R04441, EC 4.2.1.9). Catalysed by dihydroxy-acid dehydratase: ilvD (IAG42_19875).
Step 5: 3-Methyl-2-oxobutanoic acid <=> L-Valine. L-Valine + 2-Oxoglutarate <=> 3-Methyl-2-oxobutanoic acid + L-Glutamate (R01214, EC 2.6.1.42). Catalysed by branched-chain amino acid aminotransferase: IAG42_10155, IAG42_29390.
Step 6: New starting compound: 2-Oxobutanoate => (S)-2-Aceto-2-hydroxybutanoate. Pyruvate + 2-Oxobutanoate <=> (S)-2-Aceto-2-hydroxybutanoate + CO2 (R08648, EC 2.2.1.6). Catalysed by acetolactate synthase I/II/III large subunit: IAG42_05235, IAG42_10255, IAG42_22790, IAG42_28740; acetolactate synthase I/III small subunit: ilvN.
Step 7: (S)-2-Aceto-2-hydroxybutanoate <=> (R)-3-Hydroxy-3-methyl-2-oxopentanoate (R05069, EC 1.1.1.86). Catalysed by ketol-acid reductoisomerase: ilvC.
Step 8: (R)-3-Hydroxy-3-methyl-2-oxopentanoate => (R)-2,3-Dihydroxy-3-methylpentanoate. (R)-2,3-Dihydroxy-3-methylpentanoate + NADP+ <=> (R)-3-Hydroxy-3-methyl-2-oxopentanoate + NADPH + H+ (R05068, EC 1.1.1.86). Catalysed by ketol-acid reductoisomerase: ilvC.
Step 9: (R)-2,3-Dihydroxy-3-methylpentanoate => (S)-3-Methyl-2-oxopentanoic acid. (R)-2,3-Dihydroxy-3-methylpentanoate <=> (S)-3-Methyl-2-oxopentanoic acid + H2O (R05070, EC 4.2.1.9). Catalysed by dihydroxy-acid dehydratase: ilvD.
Step 10: (S)-3-Methyl-2-oxopentanoic acid <=> L-Isoleucine. L-Isoleucine + 2-Oxoglutarate <=> (S)-3-Methyl-2-oxopentanoic acid + L-Glutamate (R02199, EC 2.6.1.42). Catalysed by branched-chain amino acid aminotransferase: IAG42_10155, IAG42_29390.

Lysine biosynthesis, succinyl-DAP pathway, aspartate => lysine (module M00016, complete in this genome):
Step 1: L-Aspartate => 4-Phospho-L-aspartate. ATP + L-Aspartate <=> ADP + 4-Phospho-L-aspartate (R00480, EC 2.7.2.4). Catalysed by aspartate kinase: IAG42_18950, IAG42_37080.
Step 2: 4-Phospho-L-aspartate => L-Aspartate 4-semialdehyde. L-Aspartate 4-semialdehyde + Orthophosphate + NADP+ <=> 4-Phospho-L-aspartate + NADPH + H+ (R02291, EC 1.2.1.11). Catalysed by aspartate-semialdehyde dehydrogenase: IAG42_18955, IAG42_23440, IAG42_37085.
Step 3: L-Aspartate 4-semialdehyde => (2S,4S)-4-Hydroxy-2,3,4,5-tetrahydrodipicolinate. L-Aspartate 4-semialdehyde + Pyruvate <=> (2S,4S)-4-Hydroxy-2,3,4,5-tetrahydrodipicolinate + H2O (R10147, EC 4.3.3.7). Catalysed by 4-hydroxy-tetrahydrodipicolinate synthase: IAG42_01305, dapA (IAG42_08990), dapA (IAG42_27375).
Step 4: (2S,4S)-4-Hydroxy-2,3,4,5-tetrahydrodipicolinate => 2,3,4,5-Tetrahydrodipicolinate. 2,3,4,5-Tetrahydrodipicolinate + NAD+ + H2O <=> (2S,4S)-4-Hydroxy-2,3,4,5-tetrahydrodipicolinate + NADH + H+ (R04198, EC 1.17.1.8). Catalysed by 4-hydroxy-tetrahydrodipicolinate reductase: IAG42_09010. Alternatively: 2,3,4,5-Tetrahydrodipicolinate + NADP+ + H2O <=> (2S,4S)-4-Hydroxy-2,3,4,5-tetrahydrodipicolinate + NADPH + H+ (R04199, EC 1.17.1.8). Catalysed by 4-hydroxy-tetrahydrodipicolinate reductase: IAG42_09010.
Step 5: 2,3,4,5-Tetrahydrodipicolinate => N-Succinyl-2-L-amino-6-oxoheptanedioate. Succinyl-CoA + 2,3,4,5-Tetrahydrodipicolinate + H2O <=> CoA + N-Succinyl-2-L-amino-6-oxoheptanedioate (R04365, EC 2.3.1.117). Catalysed by 2,3,4,5-tetrahydropyridine-2,6-dicarboxylate N-succinyltransferase: dapD (IAG42_27360).
Step 6: N-Succinyl-2-L-amino-6-oxoheptanedioate => N-Succinyl-LL-2,6-diaminoheptanedioate. N-Succinyl-LL-2,6-diaminoheptanedioate + 2-Oxoglutarate <=> N-Succinyl-2-L-amino-6-oxoheptanedioate + L-Glutamate (R04475, EC 2.6.1.17). Catalysed by acetylornithine/N-succinyldiaminopimelate aminotransferase: IAG42_29205; N-succinyldiaminopimelate aminotransferase: IAG42_18765.
Step 7: N-Succinyl-LL-2,6-diaminoheptanedioate => LL-2,6-Diaminoheptanedioate. N-Succinyl-LL-2,6-diaminoheptanedioate + H2O <=> Succinate + LL-2,6-Diaminoheptanedioate (R02734, EC 3.5.1.18). Catalysed by succinyl-diaminopimelate desuccinylase: IAG42_12085, IAG42_32205.
Step 8: LL-2,6-Diaminoheptanedioate <=> meso-2,6-Diaminoheptanedioate (R02735, EC 5.1.1.7). Catalysed by diaminopimelate epimerase: IAG42_08755.
Step 9: meso-2,6-Diaminoheptanedioate => L-Lysine. meso-2,6-Diaminoheptanedioate <=> L-Lysine + CO2 (R00451, EC 4.1.1.20). Catalysed by diaminopimelate decarboxylase: lysA (IAG42_11145), IAG42_21010.

Histidine biosynthesis, PRPP => histidine (module M00026, complete in this genome):
Step 1: 5-Phospho-alpha-D-ribose 1-diphosphate => 1-(5-Phospho-D-ribosyl)-ATP. 1-(5-Phospho-D-ribosyl)-ATP + Diphosphate <=> ATP + 5-Phospho-alpha-D-ribose 1-diphosphate (R01071, EC 2.4.2.17). Catalysed by ATP phosphoribosyltransferase: IAG42_29890.
Step 2: 1-(5-Phospho-D-ribosyl)-ATP => Phosphoribosyl-AMP. 1-(5-Phospho-D-ribosyl)-ATP + H2O <=> Phosphoribosyl-AMP + Diphosphate (R04035, EC 3.6.1.31). Catalysed by phosphoribosyl-ATP pyrophosphohydrolase: IAG42_29885.
Step 3: Phosphoribosyl-AMP => 5-(5-Phospho-D-ribosylaminoformimino)-1-(5-phosphoribosyl)-imidazole-4-carboxamide. Phosphoribosyl-AMP + H2O <=> 5-(5-Phospho-D-ribosylaminoformimino)-1-(5-phosphoribosyl)-imidazole-4-carboxamide (R04037, EC 3.5.4.19). Catalysed by phosphoribosyl-AMP cyclohydrolase: hisI (IAG42_26425).
Step 4: 5-(5-Phospho-D-ribosylaminoformimino)-1-(5-phosphoribosyl)-imidazole-4-carboxamide <=> N-(5'-Phospho-D-1'-ribulosylformimino)-5-amino-1-(5''-phospho-D-ribosyl)-4-imidazolecarboxamide (R04640, EC 5.3.1.16). Catalysed by phosphoribosyl isomerase A: priA (IAG42_26395).
Step 5: N-(5'-Phospho-D-1'-ribulosylformimino)-5-amino-1-(5''-phospho-D-ribosyl)-4-imidazolecarboxamide => D-erythro-1-(Imidazol-4-yl)glycerol 3-phosphate. N-(5'-Phospho-D-1'-ribulosylformimino)-5-amino-1-(5''-phospho-D-ribosyl)-4-imidazolecarboxamide + L-Glutamine <=> D-erythro-1-(Imidazol-4-yl)glycerol 3-phosphate + 1-(5'-Phosphoribosyl)-5-amino-4-imidazolecarboxamide + L-Glutamate (R04558, EC 4.3.2.10). Catalysed by imidazole glycerol-phosphate synthase subunit HisF: hisF (IAG42_26405); imidazole glycerol-phosphate synthase subunit HisH: hisH (IAG42_26390).
Step 6: D-erythro-1-(Imidazol-4-yl)glycerol 3-phosphate => 3-(Imidazol-4-yl)-2-oxopropyl phosphate. D-erythro-1-(Imidazol-4-yl)glycerol 3-phosphate <=> 3-(Imidazol-4-yl)-2-oxopropyl phosphate + H2O (R03457, EC 4.2.1.19). Catalysed by imidazoleglycerol-phosphate dehydratase: hisB (IAG42_26380).
Step 7: 3-(Imidazol-4-yl)-2-oxopropyl phosphate => L-Histidinol phosphate. L-Histidinol phosphate + 2-Oxoglutarate <=> 3-(Imidazol-4-yl)-2-oxopropyl phosphate + L-Glutamate (R03243, EC 2.6.1.9). Catalysed by histidinol-phosphate aminotransferase: hisC (IAG42_17530), IAG42_26375, IAG42_27525.
Step 8: L-Histidinol phosphate => L-Histidinol. L-Histidinol phosphate + H2O <=> L-Histidinol + Orthophosphate (R03013, EC 3.1.3.15). Catalysed by histidinol-phosphatase: hisN (IAG42_11710).
Step 9: L-Histidinol => L-Histidinal. L-Histidinol + NAD+ <=> L-Histidinal + NADH + H+ (R03012, EC 1.1.1.23). Catalysed by histidinol dehydrogenase: hisD (IAG42_26370).
Step 10: L-Histidinal => L-Histidine. L-Histidinal + H2O + NAD+ <=> L-Histidine + NADH + H+ (R01163, EC 1.1.1.23). Catalysed by histidinol dehydrogenase: hisD.

Glycolysis, core module involving three-carbon compounds (module M00002, complete in this genome):
Step 1: Glycerone phosphate <=> D-Glyceraldehyde 3-phosphate. D-Glyceraldehyde 3-phosphate <=> Glycerone phosphate (R01015, EC 5.3.1.1). Catalysed by triosephosphate isomerase (TIM): IAG42_27215.
Step 2: D-Glyceraldehyde 3-phosphate <=> 3-Phospho-D-glyceroyl phosphate. D-Glyceraldehyde 3-phosphate + Orthophosphate + NAD+ <=> 3-Phospho-D-glyceroyl phosphate + NADH + H+ (R01061, EC 1.2.1.12). Catalysed by glyceraldehyde 3-phosphate dehydrogenase (phosphorylating): IAG42_05010, gap (IAG42_27205), gap (IAG42_32925).
Step 3: 3-Phospho-D-glyceroyl phosphate <=> 3-Phospho-D-glycerate. ATP + 3-Phospho-D-glycerate <=> ADP + 3-Phospho-D-glyceroyl phosphate (R01512, EC 2.7.2.3). Catalysed by phosphoglycerate kinase: IAG42_27210.
Step 4: 3-Phospho-D-glycerate <=> 2-Phospho-D-glycerate. 2-Phospho-D-glycerate <=> 3-Phospho-D-glycerate (R01518, EC 5.4.2.11). Catalysed by 2,3-bisphosphoglycerate-dependent phosphoglycerate mutase: IAG42_16200.
Step 5: 2-Phospho-D-glycerate <=> Phosphoenolpyruvate. 2-Phospho-D-glycerate <=> Phosphoenolpyruvate + H2O (R00658, EC 4.2.1.11). Catalysed by enolase 1/2/3: eno (IAG42_20875).
Step 6: Phosphoenolpyruvate => Pyruvate. ATP + Pyruvate <=> ADP + Phosphoenolpyruvate (R00200, EC 2.7.1.40). Catalysed by pyruvate kinase: pyk (IAG42_10785), pyk (IAG42_26775).

Threonine biosynthesis, aspartate => homoserine => threonine (module M00018, complete in this genome):
Step 1: L-Aspartate => 4-Phospho-L-aspartate. Reaction R00480 (IAG42_18950, IAG42_37080), as in step 1 of module M00016.
Step 2: 4-Phospho-L-aspartate => L-Aspartate 4-semialdehyde. Reaction R02291 (IAG42_18955, IAG42_23440, IAG42_37085), as in step 2 of module M00016.
Step 3: L-Aspartate 4-semialdehyde => L-Homoserine. L-Homoserine + NAD+ <=> L-Aspartate 4-semialdehyde + NADH + H+ (R01773, EC 1.1.1.3). Catalysed by homoserine dehydrogenase: IAG42_11140. Alternatively: L-Homoserine + NADP+ <=> L-Aspartate 4-semialdehyde + NADPH + H+ (R01775, EC 1.1.1.3). Catalysed by homoserine dehydrogenase: IAG42_11140.
Step 4: L-Homoserine => O-Phospho-L-homoserine. ATP + L-Homoserine <=> ADP + O-Phospho-L-homoserine (R01771, EC 2.7.1.39). Catalysed by homoserine kinase: IAG42_11130.
Step 5: O-Phospho-L-homoserine => L-Threonine. O-Phospho-L-homoserine + H2O <=> L-Threonine + Orthophosphate (R01466, EC 4.2.3.1). Catalysed by threonine synthase: IAG42_11135, IAG42_12305, IAG42_15935.

Ornithine biosynthesis, glutamate => ornithine (module M00028, complete in this genome):
Step 1: L-Glutamate => N-Acetyl-L-glutamate. Acetyl-CoA + L-Glutamate <=> CoA + N-Acetyl-L-glutamate (R00259, EC 2.3.1.1). Catalysed by amino-acid N-acetyltransferase: IAG42_19750; glutamate N-acetyltransferase / amino-acid N-acetyltransferase: argJ (IAG42_29195); N-acetylglutamate synthase: IAG42_12110.
Step 2: N-Acetyl-L-glutamate => N-Acetyl-L-glutamate 5-phosphate. ATP + N-Acetyl-L-glutamate <=> ADP + N-Acetyl-L-glutamate 5-phosphate (R02649, EC 2.7.2.8). Catalysed by acetylglutamate kinase: argB (IAG42_29200).
Step 3: N-Acetyl-L-glutamate 5-phosphate => N-Acetyl-L-glutamate 5-semialdehyde. N-Acetyl-L-glutamate 5-semialdehyde + Orthophosphate + NADP+ <=> N-Acetyl-L-glutamate 5-phosphate + NADPH + H+ (R03443, EC 1.2.1.38). Catalysed by N-acetyl-gamma-glutamyl-phosphate reductase: IAG42_29190.
Step 4: N-Acetyl-L-glutamate 5-semialdehyde => N-Acetylornithine. N-Acetylornithine + 2-Oxoglutarate <=> N-Acetyl-L-glutamate 5-semialdehyde + L-Glutamate (R02283, EC 2.6.1.11). Catalysed by acetylornithine/N-succinyldiaminopimelate aminotransferase: IAG42_29205.
Step 5: N-Acetylornithine => L-Ornithine. N-Acetylornithine + L-Glutamate <=> L-Ornithine + N-Acetyl-L-glutamate (R02282, EC 2.3.1.35). Catalysed by glutamate N-acetyltransferase / amino-acid N-acetyltransferase: argJ.

Pentose phosphate pathway, non-oxidative phase, fructose-6P => ribose-5P (module M00007, complete in this genome):
Step 1: D-Fructose 6-phosphate + D-Glyceraldehyde 3-phosphate <=> D-Erythrose 4-phosphate + D-Xylulose 5-phosphate (R01067, EC 2.2.1.1). Catalysed by transketolase: IAG42_06275, IAG42_27260, IAG42_28590.
Step 2: D-Erythrose 4-phosphate + D-Fructose 6-phosphate <=> Sedoheptulose 7-phosphate + D-Glyceraldehyde 3-phosphate. Sedoheptulose 7-phosphate + D-Glyceraldehyde 3-phosphate <=> D-Erythrose 4-phosphate + D-Fructose 6-phosphate (R08575, EC 2.2.1.2). Catalysed by transaldolase: tal (IAG42_27255), tal (IAG42_28595).
Step 3: Sedoheptulose 7-phosphate + D-Glyceraldehyde 3-phosphate <=> D-Ribose 5-phosphate + D-Xylulose 5-phosphate (R01641, EC 2.2.1.1). Catalysed by transketolase: IAG42_06275, IAG42_27260, IAG42_28590.
Step 4: D-Xylulose 5-phosphate <=> D-Ribulose 5-phosphate. D-Ribulose 5-phosphate <=> D-Xylulose 5-phosphate (R01529, EC 5.1.3.1). Catalysed by ribulose-phosphate 3-epimerase: rpe (IAG42_29770).
Step 5: D-Ribulose 5-phosphate <=> D-Ribose 5-phosphate. D-Ribose 5-phosphate <=> D-Ribulose 5-phosphate (R01056, EC 5.3.1.6). Catalysed by ribose 5-phosphate isomerase B: IAG42_23520.

Formaldehyde assimilation, ribulose monophosphate pathway (module M00345, complete in this genome):
Step 1: D-Ribulose 5-phosphate + Formaldehyde <=> D-arabino-Hex-3-ulose 6-phosphate (R05338, EC 4.1.2.43). Catalysed by 3-hexulose-6-phosphate synthase: IAG42_32240.
Step 2: D-arabino-Hex-3-ulose 6-phosphate <=> D-Fructose 6-phosphate (R05339, EC 5.3.1.27). Catalysed by 6-phospho-3-hexuloisomerase: hxlB (IAG42_32235).
Step 3: D-Fructose 6-phosphate <=> D-Fructose 1,6-bisphosphate. ATP + D-Fructose 6-phosphate <=> ADP + D-Fructose 1,6-bisphosphate (R00756, EC 2.7.1.11). Catalysed by 6-phosphofructokinase 2: IAG42_00800; ATP-dependent phosphofructokinase / diphosphate-dependent phosphofructokinase: IAG42_10770, IAG42_30870.
Step 4: D-Fructose 1,6-bisphosphate <=> D-Glyceraldehyde 3-phosphate. D-Fructose 1,6-bisphosphate <=> Glycerone phosphate + D-Glyceraldehyde 3-phosphate (R01068, EC 4.1.2.13). Catalysed by fructose-bisphosphate aldolase, class II: fbaA (IAG42_18800), IAG42_31860.

Serine biosynthesis, glycerate-3P => serine (module M00020, complete in this genome):
Step 1: 3-Phospho-D-glycerate <=> 3-Phosphonooxypyruvate. 3-Phospho-D-glycerate + NAD+ <=> 3-Phosphonooxypyruvate + NADH + H+ (R01513, EC 1.1.1.95). Catalysed by D-3-phosphoglycerate dehydrogenase / 2-oxoglutarate reductase: IAG42_10240.
Step 2: 3-Phosphonooxypyruvate <=> O-Phospho-L-serine. O-Phospho-L-serine + 2-Oxoglutarate <=> 3-Phosphonooxypyruvate + L-Glutamate (R04173, EC 2.6.1.52). Catalysed by phosphoserine aminotransferase: serC (IAG42_15660).
Step 3: O-Phospho-L-serine => L-Serine. O-Phospho-L-serine + H2O <=> L-Serine + Orthophosphate (R00582, EC 3.1.3.3). Catalysed by phosphoserine phosphatase: serB (IAG42_27800).

Citrate cycle, first carbon oxidation, oxaloacetate => 2-oxoglutarate (module M00010, complete in this genome):
Step 1: Oxaloacetate + Acetyl-CoA => Citrate. Citrate + CoA <=> Acetyl-CoA + H2O + Oxaloacetate (R00351, EC 2.3.3.1). Catalysed by citrate synthase: IAG42_08545, IAG42_08550, IAG42_15410, IAG42_22985.
Step 2: Citrate => Isocitrate. Citrate <=> cis-Aconitate + H2O (R01325, EC 4.2.1.3). Catalysed by aconitate hydratase: acnA (IAG42_08140). Then: Isocitrate <=> cis-Aconitate + H2O (R01900, EC 4.2.1.3). Catalysed by aconitate hydratase: acnA. Alternatively: Citrate <=> Isocitrate (R01324, EC 4.2.1.3). Catalysed by aconitate hydratase: acnA.
Step 3: Isocitrate => 2-Oxoglutarate. Isocitrate + NADP+ <=> Oxalosuccinate + NADPH + H+ (R01899, EC 1.1.1.42). Catalysed by isocitrate dehydrogenase: IAG42_32010. Then: Oxalosuccinate <=> 2-Oxoglutarate + CO2 (R00268, EC 1.1.1.42). Catalysed by isocitrate dehydrogenase: IAG42_32010. Alternatively: Isocitrate + NADP+ <=> 2-Oxoglutarate + CO2 + NADPH + H+ (R00267, EC 1.1.1.42). Catalysed by isocitrate dehydrogenase: IAG42_32010.

Proline biosynthesis, glutamate => proline (module M00015, complete in this genome):
Step 1: L-Glutamate => L-Glutamyl 5-phosphate. ATP + L-Glutamate <=> ADP + L-Glutamyl 5-phosphate (R00239, EC 2.7.2.11). Catalysed by glutamate 5-kinase: IAG42_23725.
Step 2: L-Glutamyl 5-phosphate => L-Glutamate 5-semialdehyde. L-Glutamate 5-semialdehyde + Orthophosphate + NADP+ <=> L-Glutamyl 5-phosphate + NADPH + H+ (R03313, EC 1.2.1.41). Catalysed by glutamate-5-semialdehyde dehydrogenase: IAG42_23735.
Step 3: L-Glutamate 5-semialdehyde => (S)-1-Pyrroline-5-carboxylate. L-Glutamate 5-semialdehyde <=> (S)-1-Pyrroline-5-carboxylate + H2O (R03314). Non-enzymatic.
Step 4: (S)-1-Pyrroline-5-carboxylate => L-Proline. L-Proline + NADP+ <=> (S)-1-Pyrroline-5-carboxylate + NADPH + H+ (R01251, EC 1.5.1.2). Catalysed by pyrroline-5-carboxylate reductase: IAG42_12385, proC (IAG42_19895).

Arginine biosynthesis, ornithine => arginine (module M00844, complete in this genome):
Step 1: Carbamoyl phosphate + L-Ornithine => L-Citrulline. Carbamoyl phosphate + L-Ornithine <=> Orthophosphate + L-Citrulline (R01398, EC 2.1.3.3). Catalysed by ornithine carbamoyltransferase: argF (IAG42_08215).
Step 2: L-Citrulline + L-Aspartate => N-(L-Arginino)succinate. ATP + L-Citrulline + L-Aspartate <=> AMP + Diphosphate + N-(L-Arginino)succinate (R01954, EC 6.3.4.5). Catalysed by argininosuccinate synthase: argG (IAG42_12260), IAG42_17875.
Step 3: N-(L-Arginino)succinate => L-Arginine + Fumarate. N-(L-Arginino)succinate <=> Fumarate + L-Arginine (R01086, EC 4.3.2.1). Catalysed by argininosuccinate lyase: argH (IAG42_29230).

Methionine biosynthesis, aspartate => homoserine => methionine (module M00017, partly present):
Step 1: L-Aspartate => 4-Phospho-L-aspartate. Reaction R00480 (IAG42_18950, IAG42_37080), as in step 1 of module M00016.
Step 2: 4-Phospho-L-aspartate => L-Aspartate 4-semialdehyde. Reaction R02291 (IAG42_18955, IAG42_23440, IAG42_37085), as in step 2 of module M00016.
Step 3: L-Aspartate 4-semialdehyde => L-Homoserine. Reaction R01773 (IAG42_11140), as in step 3 of module M00018. Alternatively: Reaction R01775 (IAG42_11140), as in step 3 of module M00018.
Step 4: L-Homoserine => O-Succinyl-L-homoserine. Reaction R01777. No gene is listed for this step.
Step 5: O-Succinyl-L-homoserine => L-Cystathionine. O-Succinyl-L-homoserine + L-Cysteine <=> L-Cystathionine + Succinate (R03260, EC 2.5.1.48). Catalysed by cystathionine gamma-synthase: IAG42_12965.
Step 6: From the product of step 3: L-Homoserine => O-Phospho-L-homoserine. Reaction R01771 (IAG42_11130), as in step 4 of module M00018.
Step 7: O-Phospho-L-homoserine => L-Cystathionine. Reaction R13363. No gene is listed for this step.
Step 8: L-Cystathionine => L-Homocysteine. L-Cystathionine + H2O <=> L-Homocysteine + Ammonia + Pyruvate (R01286, EC 4.4.1.13). Catalysed by cysteine-S-conjugate beta-lyase: IAG42_18805, IAG42_32165.
Step 9: L-Homocysteine => L-Methionine. 5-Methyltetrahydrofolate + L-Homocysteine <=> Tetrahydrofolate + L-Methionine (R00946, EC 2.1.1.13). Catalysed by 5-methyltetrahydrofolate--homocysteine methyltransferase: metH (IAG42_28815), metH (IAG42_36520).

Shikimate pathway, phosphoenolpyruvate + erythrose-4P => chorismate (module M00022, partly present):
Step 1: Phosphoenolpyruvate + D-Erythrose 4-phosphate => 2-Dehydro-3-deoxy-D-arabino-heptonate 7-phosphate. Phosphoenolpyruvate + D-Erythrose 4-phosphate + H2O <=> 2-Dehydro-3-deoxy-D-arabino-heptonate 7-phosphate + Orthophosphate (R01826, EC 2.5.1.54). Catalysed by 3-deoxy-7-phosphoheptulonate synthase: IAG42_26035.
Step 2: 2-Dehydro-3-deoxy-D-arabino-heptonate 7-phosphate => 3-Dehydroquinate. 2-Dehydro-3-deoxy-D-arabino-heptonate 7-phosphate <=> 3-Dehydroquinate + Orthophosphate (R03083, EC 4.2.3.4). Catalysed by 3-dehydroquinate synthase: IAG42_29655.
Step 3: 3-Dehydroquinate => 3-Dehydroshikimate. 3-Dehydroquinate <=> 3-Dehydroshikimate + H2O (R03084, EC 4.2.1.10). Catalysed by 3-dehydroquinate dehydratase II: aroQ (IAG42_27105).
Step 4: 3-Dehydroshikimate => Shikimate. Reaction R02413. No gene is listed for this step.
Step 5: Shikimate => Shikimate 3-phosphate. ATP + Shikimate <=> ADP + Shikimate 3-phosphate (R02412, EC 2.7.1.71). Catalysed by shikimate kinase: IAG42_29650.
Step 6: Shikimate 3-phosphate => 5-O-(1-Carboxyvinyl)-3-phosphoshikimate. Phosphoenolpyruvate + Shikimate 3-phosphate <=> Orthophosphate + 5-O-(1-Carboxyvinyl)-3-phosphoshikimate (R03460, EC 2.5.1.19). Catalysed by 3-phosphoshikimate 1-carboxyvinyltransferase: aroA (IAG42_11690).
Step 7: 5-O-(1-Carboxyvinyl)-3-phosphoshikimate => Chorismate. 5-O-(1-Carboxyvinyl)-3-phosphoshikimate <=> Chorismate + Orthophosphate (R01714, EC 4.2.3.5). Catalysed by chorismate synthase: aroC (IAG42_29645).

Tryptophan biosynthesis, chorismate => tryptophan (module M00023, partly present):
Step 1: Chorismate => Anthranilate. Chorismate + Ammonia <=> Anthranilate + Pyruvate + H2O (R00985, EC 4.1.3.27). Catalysed by anthranilate synthase component I: IAG42_26430. Alternatively: Chorismate + L-Glutamine <=> Anthranilate + Pyruvate + L-Glutamate (R00986, EC 4.1.3.27). Catalysed by anthranilate synthase component I: IAG42_26430.
Step 2: Anthranilate => N-(5-Phospho-D-ribosyl)anthranilate. N-(5-Phospho-D-ribosyl)anthranilate + Diphosphate <=> Anthranilate + 5-Phospho-alpha-D-ribose 1-diphosphate (R01073, EC 2.4.2.18). Catalysed by anthranilate phosphoribosyltransferase: trpD (IAG42_25905), IAG42_36770.
Step 3: N-(5-Phospho-D-ribosyl)anthranilate <=> 1-(2-Carboxyphenylamino)-1-deoxy-D-ribulose 5-phosphate (R03509, EC 5.3.1.24). Catalysed by phosphoribosylanthranilate isomerase: IAG42_36795; phosphoribosyl isomerase A: priA.
Step 4: 1-(2-Carboxyphenylamino)-1-deoxy-D-ribulose 5-phosphate => Indoleglycerol phosphate. 1-(2-Carboxyphenylamino)-1-deoxy-D-ribulose 5-phosphate <=> Indoleglycerol phosphate + CO2 + H2O (R03508, EC 4.1.1.48). Catalysed by indole-3-glycerol phosphate synthase: trpC (IAG42_26450), IAG42_36800.
Step 5: Indoleglycerol phosphate => L-Tryptophan. L-Serine + Indoleglycerol phosphate <=> L-Tryptophan + D-Glyceraldehyde 3-phosphate + H2O (R02722, EC 4.2.1.20). Catalysed by tryptophan synthase alpha chain: IAG42_26460, trpA (IAG42_36775); tryptophan synthase beta chain: trpB (IAG42_26455).

Phenylalanine biosynthesis, chorismate => phenylpyruvate => phenylalanine (module M00024, partly present):
Step 1: Chorismate <=> Prephenate (R01715, EC 5.4.99.5). Catalysed by chorismate mutase: IAG42_26750; chorismate mutase: IAG42_07910; chorismate mutase: aroH (IAG42_28060).
Step 2: Prephenate => Phenylpyruvate. Prephenate <=> Phenylpyruvate + H2O + CO2 (R01373, EC 4.2.1.51, 4.2.1.91). Catalysed by cyclohexadienyl dehydratase: IAG42_34655; prephenate dehydratase: pheA (IAG42_17420), IAG42_33450.
Step 3: Phenylpyruvate => L-Phenylalanine. L-Phenylalanine + 2-Oxoglutarate <=> Phenylpyruvate + L-Glutamate (R00694, EC 2.6.1.1, 2.6.1.9). Catalysed by aspartate aminotransferase: IAG42_14415; histidinol-phosphate aminotransferase: hisC, IAG42_26375, IAG42_27525.

Tyrosine biosynthesis, chorismate => HPP => tyrosine (module M00025, partly present):
Step 1: Chorismate => Prephenate. Reaction R01715 (IAG42_26750, IAG42_07910, aroH), as in step 1 of module M00024.
Step 2: Prephenate => 3-(4-Hydroxyphenyl)pyruvate. Prephenate + NAD+ <=> 3-(4-Hydroxyphenyl)pyruvate + CO2 + NADH + H+ (R01728, EC 1.3.1.12). Catalysed by prephenate dehydrogenase: IAG42_28065.
Step 3: 3-(4-Hydroxyphenyl)pyruvate => L-Tyrosine. L-Tyrosine + 2-Oxoglutarate <=> 3-(4-Hydroxyphenyl)pyruvate + L-Glutamate (R00734, EC 2.6.1.1, 2.6.1.9). Catalysed by aspartate aminotransferase: IAG42_14415; histidinol-phosphate aminotransferase: hisC, IAG42_26375, IAG42_27525.

Isoleucine biosynthesis, pyruvate => 2-oxobutanoate (module M00535, partly present):
Step 1: Pyruvate => (R)-2-Methylmalate. Reaction R07399. No gene is listed for this step.
Step 2: (R)-2-Methylmalate => 2-Methylmaleate. (R)-2-Methylmalate <=> 2-Methylmaleate + H2O (R03896, EC 4.2.1.35). Catalysed by 3-isopropylmalate/(R)-2-methylmalate dehydratase large subunit: leuC (IAG42_09875); 3-isopropylmalate/(R)-2-methylmalate dehydratase small subunit: leuD (IAG42_09870).
Step 3: 2-Methylmaleate => D-erythro-3-Methylmalate. 2-Methylmaleate + H2O <=> D-erythro-3-Methylmalate (R03898, EC 4.2.1.35). Catalysed by 3-isopropylmalate/(R)-2-methylmalate dehydratase large subunit: leuC; 3-isopropylmalate/(R)-2-methylmalate dehydratase small subunit: leuD.
Step 4: D-erythro-3-Methylmalate => 2-Oxobutanoate. 2-Oxobutanoate + CO2 + NADH + H+ <=> D-erythro-3-Methylmalate + NAD+ (R00994, EC 1.1.1.85). Catalysed by 3-isopropylmalate dehydrogenase: IAG42_10160.

Further reactions:
* L-Threonine => 2-Oxobutanoate. L-Threonine <=> 2-Oxobutanoate + Ammonia (R00996, EC 4.3.1.19). Catalysed by threonine dehydratase: IAG42_12950.
* L-Methionine => S-Adenosyl-L-methionine. Orthophosphate + Diphosphate + S-Adenosyl-L-methionine <=> ATP + L-Methionine + H2O (R00177, EC 2.5.1.6). Catalysed by S-adenosylmethionine synthetase: IAG42_29745, IAG42_36510.
* L-Arginine => L-Ornithine + Urea. L-Arginine + H2O <=> L-Ornithine + Urea (R00551, EC 3.5.3.1). Catalysed by arginase: IAG42_06305.
* L-Arogenate => L-Phenylalanine. L-Arogenate <=> L-Phenylalanine + H2O + CO2 (R00691, EC 4.2.1.51, 4.2.1.91). Catalysed by cyclohexadienyl dehydratase: IAG42_34655; prephenate dehydratase: pheA, IAG42_33450.
* O-Acetyl-L-serine + Hydrogen sulfide => L-Cysteine. O-Acetyl-L-serine + Hydrogen sulfide <=> L-Cysteine + Acetate (R00897, EC 2.5.1.47). Catalysed by cysteine synthase: IAG42_31920, IAG42_37125.
* L-Serine + L-Homocysteine => L-Cystathionine. L-Serine + L-Homocysteine <=> L-Cystathionine + H2O (R01290, EC 4.2.1.22). Catalysed by cystathionine beta-synthase: IAG42_20950.
* D-Ribose 5-phosphate => 5-Phospho-alpha-D-ribose 1-diphosphate. ATP + D-Ribose 5-phosphate <=> AMP + 5-Phospho-alpha-D-ribose 1-diphosphate (R01049, EC 2.7.6.1). Catalysed by ribose-phosphate pyrophosphokinase: IAG42_20685.
* L-Aspartate 4-semialdehyde => L-2,4-Diaminobutanoate. L-Glutamate + L-Aspartate 4-semialdehyde <=> 2-Oxoglutarate + L-2,4-Diaminobutanoate (R06977, EC 2.6.1.76). Catalysed by diaminobutyrate-2-oxoglutarate transaminase: IAG42_08725, ectB (IAG42_27500), IAG42_37105.
* Pyruvate => Oxaloacetate. ATP + Pyruvate + HCO3- <=> ADP + Orthophosphate + Oxaloacetate (R00344, EC 6.4.1.1). Catalysed by pyruvate carboxylase: IAG42_02345.
* 3-Methyl-2-oxobutanoic acid => alpha-Isopropylmalate. alpha-Isopropylmalate + CoA <=> Acetyl-CoA + 3-Methyl-2-oxobutanoic acid + H2O (R01213, EC 2.3.3.13). Catalysed by 2-isopropylmalate synthase: IAG42_10090, leuA (IAG42_24055).
* alpha-Isopropylmalate => (2R,3S)-3-Isopropylmalate. (2R,3S)-3-Isopropylmalate <=> alpha-Isopropylmalate (R10170, EC 4.2.1.33). Catalysed by 3-isopropylmalate/(R)-2-methylmalate dehydratase large subunit: leuC; 3-isopropylmalate/(R)-2-methylmalate dehydratase small subunit: leuD.
* (2R,3S)-3-Isopropylmalate => 4-Methyl-2-oxopentanoate. (2R,3S)-3-Isopropylmalate + NAD+ <=> 4-Methyl-2-oxopentanoate + CO2 + NADH + H+ (R10052, EC 1.1.1.85). Catalysed by 3-isopropylmalate dehydrogenase: IAG42_10160.
* L-Aspartate <=> Oxaloacetate. L-Aspartate + 2-Oxoglutarate <=> Oxaloacetate + L-Glutamate (R00355, EC 2.6.1.1). Catalysed by aspartate aminotransferase: IAG42_14415.
* L-Aspartate => L-Asparagine. ATP + L-Aspartate + L-Glutamine + H2O <=> AMP + Diphosphate + L-Asparagine + L-Glutamate (R00578, EC 6.3.5.4). Catalysed by asparagine synthase (glutamine-hydrolysing): asnB (IAG42_07135), IAG42_10060.
* L-Glutamate => L-Glutamine. ATP + L-Glutamate + Ammonia <=> ADP + Orthophosphate + L-Glutamine (R00253, EC 6.3.1.2). Catalysed by glutamine synthetase: IAG42_25455, IAG42_25590, glnA (IAG42_25620), IAG42_29045.
* L-Glutamine => L-Glutamate. 2 L-Glutamate + NADP+ <=> L-Glutamine + 2-Oxoglutarate + NADPH + H+ (R00114, EC 1.4.1.13). Catalysed by glutamate synthase (NADPH) large chain: gltB (IAG42_26510); glutamate synthase (NADPH) small chain: IAG42_26515, IAG42_27000.
* L-Threonine <=> Glycine. L-Threonine <=> Glycine + Acetaldehyde (R00751, EC 4.1.2.48). Catalysed by threonine aldolase: IAG42_31720.
* Glycine <=> L-Serine. 5,10-Methylenetetrahydrofolate + Glycine + H2O <=> Tetrahydrofolate + L-Serine (R00945, EC 2.1.2.1). Catalysed by glycine hydroxymethyltransferase: IAG42_07470, IAG42_10495, IAG42_11090, IAG42_13540.
* L-Serine => Pyruvate. L-Serine <=> Pyruvate + Ammonia (R00220, EC 4.3.1.17, 4.3.1.19). Catalysed by L-serine dehydratase: IAG42_10500; threonine dehydratase: IAG42_12950.
* 2-Oxoglutarate <=> L-Glutamate. L-Alanine + 2-Oxoglutarate <=> Pyruvate + L-Glutamate (R00258, EC 2.6.1.2). Catalysed by alanine-synthesizing transaminase: IAG42_06900, IAG42_12840.
* (S)-1-Pyrroline-5-carboxylate => L-Proline. L-Proline + NAD+ <=> (S)-1-Pyrroline-5-carboxylate + NADH + H+ (R01248, EC 1.5.1.2). Catalysed by pyrroline-5-carboxylate reductase: IAG42_12385, proC.
* O-Phospho-L-serine => L-Cysteine. O-Phospho-L-serine + Hydrogen sulfide <=> L-Cysteine + Orthophosphate (R07274, EC 2.5.1.47). Catalysed by cysteine synthase: IAG42_31920, IAG42_37125.
* L-Histidinol => L-Histidine. L-Histidinol + 2 NAD+ + H2O <=> L-Histidine + 2 NADH + 2 H+ (R01158, EC 1.1.1.23). Catalysed by histidinol dehydrogenase: hisD.
* L-Leucine <=> 4-Methyl-2-oxopentanoate. L-Leucine + 2-Oxoglutarate <=> 4-Methyl-2-oxopentanoate + L-Glutamate (R01090, EC 2.6.1.42). Catalysed by branched-chain amino acid aminotransferase: IAG42_10155, IAG42_29390.

Modules complete in this genome:
* Valine/isoleucine biosynthesis, pyruvate => valine / 2-oxobutanoate => isoleucine (M00019)
* Serine biosynthesis, glycerate-3P => serine (M00020)
* Histidine biosynthesis, PRPP => histidine (M00026)
* Ornithine biosynthesis, glutamate => ornithine (M00028)
* Ectoine biosynthesis, aspartate => ectoine (M00033)
* Formaldehyde assimilation, ribulose monophosphate pathway (M00345)
* Citrate cycle, first carbon oxidation, oxaloacetate => 2-oxoglutarate (M00010)
* Glycolysis, core module involving three-carbon compounds (M00002)
* PRPP biosynthesis, ribose-5P => PRPP (M00005)
* Pentose phosphate pathway, non-oxidative phase, fructose-6P => ribose-5P (M00007)
* Proline biosynthesis, glutamate => proline (M00015)
* Lysine biosynthesis, succinyl-DAP pathway, aspartate => lysine (M00016)
* Threonine biosynthesis, aspartate => homoserine => threonine (M00018)
* Isoleucine biosynthesis, threonine => 2-oxobutanoate => isoleucine (M00570)
* Leucine biosynthesis, 2-oxoisovalerate => 2-oxoisocaproate (M00432)
* Arginine biosynthesis, ornithine => arginine (M00844)
